One subsystem of P3_C5 (Mvgnu/glyclact), a genome-scale metabolic model of an organism or community that the file does not name: 15 reactions and 15 genes.
The model file names no subsystems; reactions are grouped by the subsystem or pathway that their identifiers have in BiGG, VMH, KEGG or MetaCyc, so a group may be only a fragment of its pathway.

1. 2-dehydro-3-deoxy-phosphogluconate aldolase, EC 4.1.2.14, 4.1.2.55
   2-Dehydro-3-deoxy-D-gluconate 6-phosphate => Glyceraldehyde 3-phosphate + Pyruvate  (cytosol)
   Genes: BDJHCADA_05482

2. Transaldolase, EC 2.2.1.2
   Glyceraldehyde 3-phosphate + Sedoheptulose 7-phosphate <=> D-Erythrose 4-phosphate + D-Fructose 6-phosphate  (cytosol)
   Genes: BDJHCADA_02458

3. Sedoheptulose 1,7-bisphosphate D-glyceraldehyde-3-phosphate-lyase, EC 4.1.2.13
   Sedoheptulose 1,7-bisphosphate <=> Dihydroxyacetone phosphate + D-Erythrose 4-phosphate  (cytosol)
   Genes: BDJHCADA_00771 or BDJHCADA_06024

4. Transketolase, EC 2.2.1.1
   D-Erythrose 4-phosphate + D-Xylulose 5-phosphate <=> D-Fructose 6-phosphate + Glyceraldehyde 3-phosphate  (cytosol)
   Genes: BDJHCADA_02910

5. Transketolase, EC 2.2.1.1
   Alpha-D-Ribose 5-phosphate + D-Xylulose 5-phosphate <=> Glyceraldehyde 3-phosphate + Sedoheptulose 7-phosphate  (cytosol)
   Genes: BDJHCADA_02910

6. Phosphofructokinase (s7p), EC 2.7.1.11
   ATP + Sedoheptulose 7-phosphate => ADP + H+ + Sedoheptulose 1,7-bisphosphate  (cytosol)
   Genes: BDJHCADA_04650

7. Sedoheptulose-bisphosphatase, EC 3.1.3.11, 3.1.3.37
   H2O + Sedoheptulose 1,7-bisphosphate => Phosphate + Sedoheptulose 7-phosphate  (cytosol)

8. Glucose 6-phosphate dehydrogenase, EC 1.1.1.363, 1.1.1.49
   D-Glucose 6-phosphate + Nicotinamide adenine dinucleotide phosphate <=> 6-phospho-D-glucono-1,5-lactone + H+ + Nicotinamide adenine dinucleotide phosphate - reduced  (cytosol)
   Genes: BDJHCADA_04869

9. 6-phosphogluconolactonase, EC 3.1.1.31
   6-phospho-D-glucono-1,5-lactone + H2O => 6-Phospho-D-gluconate + H+  (cytosol)
   Genes: BDJHCADA_05758 or BDJHCADA_06219

10. Phosphogluconate dehydrogenase, EC 1.1.1.351, 1.1.1.44
   6-Phospho-D-gluconate + Nicotinamide adenine dinucleotide phosphate => CO2 + Nicotinamide adenine dinucleotide phosphate - reduced + D-Ribulose 5-phosphate  (cytosol)
   Genes: BDJHCADA_00769 or BDJHCADA_02363

11. Ribulose 5-phosphate 3-epimerase, EC 5.1.3.1
   D-Ribulose 5-phosphate <=> D-Xylulose 5-phosphate  (cytosol)
   Genes: BDJHCADA_02420

12. Phosphoketolase (xylulose-5-phosphate utilizing)
   Phosphate + D-Xylulose 5-phosphate => Acetyl phosphate + Glyceraldehyde 3-phosphate + H2O  (cytosol)
   Genes: BDJHCADA_04084

13. Ribose-5-phosphate isomerase, EC 5.3.1.6
   Alpha-D-Ribose 5-phosphate <=> D-Ribulose 5-phosphate  (cytosol)
   Genes: BDJHCADA_02461

14. Glucose 6 phosphate isomerase, EC 5.1.3.15, 5.3.1.9
   D-Glucose 6-phosphate <=> Beta D glucose 6 phosphate  (cytosol)
   Genes: BDJHCADA_02913

15. Beta-D-Glucose-6-phosphate NADP+ 1-oxoreductase, EC 1.1.1.363, 1.1.1.49
   Beta D glucose 6 phosphate + Nicotinamide adenine dinucleotide phosphate => 6-phospho-D-glucono-1,5-lactone + H+ + Nicotinamide adenine dinucleotide phosphate - reduced  (cytosol)
   Genes: BDJHCADA_04869

Genes: BDJHCADA_05482, BDJHCADA_00771, BDJHCADA_06024, BDJHCADA_04869, BDJHCADA_02913, BDJHCADA_00769, BDJHCADA_02363, BDJHCADA_04650, BDJHCADA_05758, BDJHCADA_06219, BDJHCADA_04084, BDJHCADA_02420, BDJHCADA_02461, BDJHCADA_02458, BDJHCADA_02910

Subsystem: Pentose phosphate pathway